One subsystem of Path2Models BMID000000141244, a genome-scale metabolic model of Salmonella enterica subsp. enterica serovar Typhimurium str. 798: 2 reactions and 2 genes.
The model assigns no subsystems; reactions are grouped by the KEGG pathway of their KEGG reaction, so a group may be only a fragment of its pathway. Arrows are two-way because the pipeline did not curate directions.

reaction | equation | compartment | EC | gene rule | PMID
L-tyrosine:2-oxoglutarate aminotransferase | 2-oxoglutarate + L-tyrosine zwitterion ⇌ 3-(4-hydroxyphenyl)pyruvate + L-glutamate | intracellular | 2.6.1.1, 2.6.1.5, 2.6.1.57, 2.6.1.9 | UMN798_2240 or UMN798_4607 | -
L-Tyrosine:oxygen oxidoreductase (deaminating) | H(+) + H2O + dioxygen + L-tyrosine zwitterion ⇌ H(+) + NH4(+) + 3-(4-hydroxyphenyl)pyruvate + hydrogen peroxide | intracellular | 1.4.3.2 | UMN798_2240 or UMN798_4607 | -

Subsystem: Isoquinoline alkaloid biosynthesis